One subsystem of ModelinRefCondition_pgp181_c (bgoli/cbmpy-dev), a genome-scale metabolic model of an organism or community that the file does not name: 6 reactions.
The model file names no subsystems; reactions are grouped by the subsystem or pathway that their identifiers have in BiGG, VMH, KEGG or MetaCyc, so a group may be only a fragment of its pathway.

1. adenylyl-sulfate kinase, EC 2.7.1.25
   ATP + Adenosine 5'-phosphosulfate -> ADP + H+ + 3'-Phosphoadenylyl sulfate  (cytosol)

2. phosphoadenylyl-sulfate reductase (thioredoxin), EC 1.8.4.8
   3'-Phosphoadenylyl sulfate + Reduced thioredoxin -> 2 H+ + Adenosine 3',5'-bisphosphate + Sulfite + Oxidized thioredoxin  (cytosol)

3. 3',5'-bisphosphate nucleotidase, EC 3.1.3.7, 3.1.3.97
   H2O + Adenosine 3',5'-bisphosphate -> Phosphate + AMP  (cytosol)

4. Alanyl aminopeptidase (cys-gly), EC 3.4.11.1, 3.4.11.2, 3.4.11.23
   Cys-Gly + H2O -> Glycine + L-Cysteine  (cytosol)

5. cysteine transaminase, EC 2.6.1.1, 2.6.1.3
   2-Oxoglutarate + L-Cysteine <-> L-Glutamate + Mercaptopyruvate  (cytosol)

6. cysteine synthase, EC 2.5.1.47, 2.5.1.65
   O-Acetyl-L-serine + Hydrogen sulfide -> H+ + Acetate + L-Cysteine  (cytosol)

Subsystem: Cysteine Metabolism